One subsystem of Path2Models BMID000000140225, a genome-scale metabolic model of Xanthomonas axonopodis pv. citrumelo F1: 1 reaction and 1 gene.
The model assigns no subsystems; reactions are grouped by the KEGG pathway of their KEGG reaction, so a group may be only a fragment of its pathway. Arrows are two-way because the pipeline did not curate directions.

1. sedoheptulose-7-phosphate:D-glyceraldehyde-3-phosphate glycolaldehydetransferase, EC 2.2.1.-, 2.2.1.1
   sedoheptulose 7-phosphate(2-) + 1-deoxy-1-imino-D-erythrose 4-phosphate ⇌ 3-amino-3-deoxy-D-fructose 6-phosphate + D-ribose 5-phosphate  (intracellular)
   Genes: XACM_3260
   KEGG R06590

Subsystem: Biosynthesis of ansamycins